Fluorobenzoate degradation in Salmonella enterica subsp enterica serovar Enteritidis str 648901 39 2
Subsystem of AGORA2 Salmonella enterica subsp enterica serovar Enteritidis str 648901 39 2, a genome-scale metabolic model of Salmonella enterica subsp enterica serovar Enteritidis str 648901 39 2, version 2.01. It holds 3 reactions and 1 gene.

1. 3-fluorocyclohexadiene-cis,cis-1,2-diol-1-carboxylate:NAD+oxidoreductase (decarboxylating) (3FCHDCOR)
   3-Fluorocyclohexadiene-cis,cis-1,2-diol-1-carboxylate + NAD+ => 3-Fluorocatechol + CO2 + NADH  (cytosol)
   Genes: WP_000752163.1

2. 4-fluorocyclohexadiene-cis,cis-1,2-diol-1-carboxylate:NAD+oxidoreductase (decarboxylating) (4FCHDCOR)
   4-Fluorocyclohexadiene-cis,cis-1,2-diol-1-carboxylate + NAD+ <=> 4-Fluorocatechol + CO2 + NADH  (cytosol)
   Genes: WP_000752163.1

3. 5-Fluorocyclohexadiene-cis,cis-1,2-diol-1-carboxylate:NAD+oxidoreductase (decarboxylating) (5FCHDCOR)
   5-Fluorocyclohexadiene-cis,cis-1,2-diol-1-carboxylate + NAD+ <=> 4-Fluorocatechol + CO2 + NADH  (cytosol)
   Genes: WP_000752163.1